Cardiolipin Biosynthesis CL(11:0/a-17:0/21:0/i-22:0) (SMP0260864)

Organism: Mus musculus
Category: Metabolite Pathway / Metabolic

Description
Cardiolipin (CL) is an important component of the inner mitochondrial membrane where it constitutes about 20% of the total lipid composition. It is essential for the optimal function of numerous enzymes that are involved in mitochondrial energy metabolism (Wikipedia). Cardiolipin biosynthesis occurs mainly in the mitochondria, but there also exists an alternative synthesis route for CDP-diacylglycerol that takes place in the endoplasmic reticulum. This second route may supplement this pathway. All membrane-localized enzymes are coloured dark green in the image. First, dihydroxyacetone phosphate (or glycerone phosphate) from glycolysis is used by the cytosolic enzyme glycerol-3-phosphate dehydrogenase [NAD(+)] to synthesize sn-glycerol 3-phosphate. Second, the mitochondrial outer membrane enzyme glycerol-3-phosphate acyltransferase esterifies an acyl-group to the sn-1 position of sn-glycerol 3-phosphate to form 1-acyl-sn-glycerol 3-phosphate (lysophosphatidic acid or LPA). Third, the enzyme 1-acyl-sn-glycerol-3-phosphate acyltransferase converts LPA into phosphatidic acid (PA or 1,2-diacyl-sn-glycerol 3-phosphate) by esterifying an acyl-group to the sn-2 position of the glycerol backbone. PA is then transferred to the inner mitochondrial membrane to continue cardiolipin synthesis. Fourth, magnesium-dependent phosphatidate cytidylyltransferase catalyzes the conversion of PA into CDP-diacylglycerol. Fifth, CDP-diacylglycerol--glycerol-3-phosphate 3-phosphatidyltransferase synthesizes phosphatidylglycerophosphate (PGP). Sixth, phosphatidylglycerophosphatase and protein-tyrosine phosphatase dephosphorylates PGP to form phosphatidylglycerol (PG). Last, cardiolipin synthase catalyzes the synthesis of cardiolipin by transferring a phosphatidyl group from a second CDP-diacylglycerol to PG. It requires a divalent metal cation cofactor.

References
PMID 3027100, PMID 3755721, PMID 3015943, PMID 1721057, PMID 16682971, PMID 16141072